# Cardiolipin Biosynthesis CL(18:2(9Z,12Z)/18:1(11Z)/18:1(11Z)/16:1(9Z)) (SMP0029336, PW030213)

Organism: Homo sapiens
Category: Metabolic

## Description
Cardiolipin (CL) is an important component of the inner mitochondrial membrane where it constitutes about 20% of the total lipid composition. It is essential for the optimal function of numerous enzymes that are involved in mitochondrial energy metabolism. (Wikipedia) Cardiolipin biosynthesis occurs mainly in the mitochondria, but there also exists an alternative synthesis route for CDP-diacylglycerol that takes place in the endoplasmic reticulum. This second route may supplement this pathway. All membrane-localized enzymes are coloured dark green in the image. First, dihydroxyacetone phosphate (or glycerone phosphate) from glycolysis is used by the cytosolic enzyme glycerol-3-phosphate dehydrogenase [NAD(+)] to synthesize sn-glycerol 3-phosphate. Second, the mitochondrial outer membrane enzyme glycerol-3-phosphate acyltransferase esterifies an acyl-group to the sn-1 position of sn-glycerol 3-phosphate to form 1-acyl-sn-glycerol 3-phosphate (lysophosphatidic acid or LPA). Third, the enzyme 1-acyl-sn-glycerol-3-phosphate acyltransferase converts LPA into phosphatidic acid (PA or 1,2-diacyl-sn-glycerol 3-phosphate) by esterifying an acyl-group to the sn-2 position of the glycerol backbone. PA is then transferred to the inner mitochondrial membrane to continue cardiolipin synthesis. Fourth, magnesium-dependent phosphatidate cytidylyltransferase catalyzes the conversion of PA into CDP-diacylglycerol. Fifth, CDP-diacylglycerol--glycerol-3-phosphate 3-phosphatidyltransferase synthesizes phosphatidylglycerophosphate (PGP). Sixth, phosphatidylglycerophosphatase and protein-tyrosine phosphatase dephosphorylates PGP to form phosphatidylglycerol (PG). Last, cardiolipin synthase catalyzes the synthesis of cardiolipin by transferring a phosphatidyl group from a second CDP-diacylglycerol to PG. It requires a divalent metal cation cofactor.

## Steps
1. NADH + Dihydroxyacetone phosphate + Hydrogen Ion => NAD + Glycerol 3-phosphate; catalysed by Glycerol-3-phosphate dehydrogenase [NAD(+)], cytoplasmic (GPD1)
2. Linoleoyl-CoA + Glycerol 3-phosphate => Coenzyme A + LPA(18:2(9Z,12Z)/0:0); catalysed by Glycerol-3-phosphate acyltransferase 1, mitochondrial (GPAM)
3. LPA(18:2(9Z,12Z)/0:0) + cis-Vaccenoyl-CoA => Coenzyme A + PA(18:2(9Z,12Z)/18:1(11Z)); catalysed by 1-acyl-sn-glycerol-3-phosphate acyltransferase epsilon (AGPAT5)
4. Cytidine triphosphate + PA(18:2(9Z,12Z)/18:1(11Z)) => CDP-DG(18:2(9Z,12Z)/18:1(11Z)) + Pyrophosphate; catalysed by Phosphatidate cytidylyltransferase 2 (CDS2); EC 2.7.7.41
5. CDP-DG(18:2(9Z,12Z)/18:1(11Z)) + Glycerol 3-phosphate => Cytidine monophosphate + PGP(18:2(9Z,12Z)/18:1(11Z)); catalysed by CDP-diacylglycerol--glycerol-3-phosphate 3-phosphatidyltransferase, mitochondrial (PGS1); EC 2.7.8.5
6. Water + PGP(18:2(9Z,12Z)/18:1(11Z)) => PG(18:2(9Z,12Z)/18:1(11Z)) + Phosphate; catalysed by Phosphatidylglycerophosphatase and protein-tyrosine phosphatase 1 (PTPMT1)
7. PG(18:2(9Z,12Z)/18:1(11Z)) + CDP-DG(18:1(11Z)/16:1(9Z)) => Cytidine monophosphate + CL(18:2(9Z,12Z)/18:1(11Z)/18:1(11Z)/16:1(9Z)); catalysed by Cardiolipin synthase (CRLS1)

## Linked pathways
Glycolysis via Dihydroxyacetone phosphate

## Proteins
Phosphatidate cytidylyltransferase 2 (CDS2, O95674); Cardiolipin synthase (CRLS1, Q9UJA2); CDP-diacylglycerol--glycerol-3-phosphate 3-phosphatidyltransferase, mitochondrial (PGS1, Q32NB8); Glycerol-3-phosphate acyltransferase 1, mitochondrial (GPAM, Q9HCL2); Glycerol-3-phosphate dehydrogenase [NAD(+)], cytoplasmic (GPD1, P21695); Phosphatidylglycerophosphatase and protein-tyrosine phosphatase 1 (PTPMT1, Q8WUK0); 1-acyl-sn-glycerol-3-phosphate acyltransferase epsilon (AGPAT5, Q9NUQ2)

## Metabolites
CDP-DG(18:1(11Z)/16:1(9Z)); CDP-DG(18:2(9Z,12Z)/18:1(11Z)); CL(18:2(9Z,12Z)/18:1(11Z)/18:1(11Z)/16:1(9Z)); Coenzyme A; Cytidine monophosphate; Cytidine triphosphate; Dihydroxyacetone phosphate; Glycerol 3-phosphate; Hydrogen Ion; LPA(18:2(9Z,12Z)/0:0); Linoleoyl-CoA; NAD; NADH; PA(18:2(9Z,12Z)/18:1(11Z)); PG(18:2(9Z,12Z)/18:1(11Z)); PGP(18:2(9Z,12Z)/18:1(11Z)); Phosphate; Pyrophosphate; Water; cis-Vaccenoyl-CoA

## References
PMID 16678169, PMID 21173190, PMID 22409430, PMID 18238778, PMID 16460752, PMID 24549054, PMID 7772607, PMID 14702039, PMID 17974005